1496.6000.PATRIC.KEGGprot.bhi (csbl/cdifficile_diet_interactions): Sulfur metabolism
Organism: an organism or community that the file does not name
4 reactions and 5 genes.
The model file names no subsystems; reactions are grouped by the subsystem or pathway that their identifiers have in BiGG, VMH, KEGG or MetaCyc, so a group may be only a fragment of its pathway.
Gene identifiers with a prefix, such as pdf:CD630DERM_13110, appear to be sequence matches in KEGG and can belong to other species.

- 3-phosphoadenylylsulfate + H2O -> APS + Phosphate in the cytosol. 3'-Phospho-5'-Adenylyl Sulfate 3'-Phosphohydrolase (EC 3.1.3.7), encoded by pdf:CD630DERM_13110 or oho:Oweho_1258.
- Alkanesulfonate + O2 + FMNH2 <-> H2O + FMN + Sulfite + RCHO in the cytosol. alkanesulfonate, reduced-FMN:oxygen oxidoreductase (EC 1.14.14.5), encoded by pam:PANA_1376.
- HCN + H2S2O3 <-> Thiocyanate + H+ + Sulfite in the cytosol. thiosulfate:cyanide sulfurtranserase (EC 2.8.1.1), encoded by cdf:CD630_15350.
- Methyl sulfide + H2O + mql7 <-> DMSO + Menaquinol in the cytosol. dimethyl sulfide:menaquinone oxidoreductase (EC 1.8.5.3), encoded by vfi:VF_A0081.

Genes: pdf:CD630DERM_13110, oho:Oweho_1258, pam:PANA_1376, vfi:VF_A0081, cdf:CD630_15350